Methylglyoxal Metabolism in Haemophilus influenzae Rd KW20
Subsystem of Haemophilus_influenzae_Rd_KW20_SEED_model (yw595/SEED), a genome-scale metabolic model of Haemophilus influenzae Rd KW20. It holds 3 reactions and 3 genes.

- (R)-S-Lactoylglutathione <-> GSH + 2-Oxopropanal in the cytosol. (R)-S-Lactoylglutathione methylglyoxal-lyase (isomerizing) (EC 4.4.1.5), encoded by peg.303.
- H2O + (R)-S-Lactoylglutathione -> GSH + H+ + D-Lactate in the cytosol. S-(2-Hydroxyacyl)glutathione hydrolase (EC 3.1.2.6), encoded by peg.1216.
- Glycerone-phosphate -> Phosphate + H+ + 2-Oxopropanal in the cytosol. Glycerone-phosphate phospho-lyase (EC 4.2.3.3), encoded by peg.1180.

Genes: peg.303, peg.1216, peg.1180